A KEGG organism pathway
Organism: Neorhizobium galegae bv. officinalis bv. officinalis HAMBI 1141 (Prokaryotes > Bacteria > Alphaproteobacteria > Neorhizobium) (part 2 of 2)
Genes are placed on KEGG's reference pathway by orthology. The organism may not use every step.

Reaction sequence 14
6. 5-Amino-6-(1-D-ribitylamino)uracil + L-3,4-Dihydroxybutan-2-one 4-phosphate => 6,7-Dimethyl-8-(D-ribityl)lumazine. 5-Amino-6-(1-D-ribitylamino)uracil + L-3,4-Dihydroxybutan-2-one 4-phosphate <=> 6,7-Dimethyl-8-(D-ribityl)lumazine + 2 H2O + Orthophosphate (R04457, EC 2.5.1.78). Catalysed by 6,7-dimethyl-8-ribityllumazine synthase: RG1141_CH03920, RG1141_CH11030.
7. 6,7-Dimethyl-8-(D-ribityl)lumazine => Riboflavin. 2 6,7-Dimethyl-8-(D-ribityl)lumazine <=> Riboflavin + 5-Amino-6-(1-D-ribitylamino)uracil (R00066, EC 2.5.1.9). Catalysed by riboflavin synthase: RG1141_CH11010.
8. Riboflavin => FMN. ATP + Riboflavin <=> ADP + FMN (R00549, EC 2.7.1.26). Catalysed by riboflavin kinase / FMN adenylyltransferase: ribF (RG1141_CH04630).
9. FMN => FAD. ATP + FMN <=> Diphosphate + FAD (R00161, EC 2.7.7.2). Catalysed by riboflavin kinase / FMN adenylyltransferase: ribF.

Reaction sequence 15 (genes listed for only part of it)
1. Malonyl-[acyl-carrier protein] => Malonyl-[acp] methyl ester. Reaction R09543. No gene is listed for this step.
2. Malonyl-[acp] methyl ester => 3-Ketoglutaryl-[acp] methyl ester. Malonyl-[acp] methyl ester + Malonyl-[acyl-carrier protein] <=> 3-Ketoglutaryl-[acp] methyl ester + CO2 + Acyl-carrier protein (R10115, EC 2.3.1.179, 2.3.1.41). Catalysed by 3-oxoacyl-[acyl-carrier-protein] synthase I: RG1141_CH41490; 3-oxoacyl-[acyl-carrier-protein] synthase II: RG1141_CH10240, RG1141_CH19410, RG1141_CH19420, RG1141_CH21910.
3. 3-Ketoglutaryl-[acp] methyl ester => 3-Hydroxyglutaryl-[acp] methyl ester. 3-Ketoglutaryl-[acp] methyl ester + NADPH + H+ <=> 3-Hydroxyglutaryl-[acp] methyl ester + NADP+ (R10116, EC 1.1.1.100). Catalysed by 3-oxoacyl-[acyl-carrier protein] reductase: RG1141_CH08980, RG1141_CH10220, RG1141_CH22330, RG1141_CH30880, RG1141_PA04600, RG1141_PA08000, RG1141_PA08430, RG1141_PA11920, RG1141_PA12250, RG1141_PA14160, RG1141_PB01200.
4. 3-Hydroxyglutaryl-[acp] methyl ester => Enoylglutaryl-[acp] methyl ester. 3-Hydroxyglutaryl-[acp] methyl ester <=> Enoylglutaryl-[acp] methyl ester + H2O (R10117, EC 4.2.1.59). Catalysed by 3-hydroxyacyl-[acyl-carrier-protein] dehydratase: fabZ (RG1141_CH15420), RG1141_CH19430.
5. Enoylglutaryl-[acp] methyl ester => Glutaryl-[acp] methyl ester. Enoylglutaryl-[acp] methyl ester + NADPH + H+ <=> Glutaryl-[acp] methyl ester + NADP+ (R10118, EC 1.3.1.10). Catalysed by enoyl-[acyl-carrier protein] reductase I: RG1141_CH05900, RG1141_CH41480.
6. Glutaryl-[acp] methyl ester => 3-Ketopimeloyl-[acp] methyl ester. Glutaryl-[acp] methyl ester + Malonyl-[acyl-carrier protein] <=> 3-Ketopimeloyl-[acp] methyl ester + CO2 + Acyl-carrier protein (R10119, EC 2.3.1.179, 2.3.1.41). Catalysed by 3-oxoacyl-[acyl-carrier-protein] synthase I: RG1141_CH41490; 3-oxoacyl-[acyl-carrier-protein] synthase II: RG1141_CH10240, RG1141_CH19410, RG1141_CH19420, RG1141_CH21910.
7. 3-Ketopimeloyl-[acp] methyl ester => 3-Hydroxypimeloyl-[acp] methyl ester. 3-Ketopimeloyl-[acp] methyl ester + NADPH + H+ <=> 3-Hydroxypimeloyl-[acp] methyl ester + NADP+ (R10120, EC 1.1.1.100). Catalysed by 3-oxoacyl-[acyl-carrier protein] reductase: RG1141_CH08980, RG1141_CH10220, RG1141_CH22330, RG1141_CH30880, RG1141_PA04600, RG1141_PA08000, RG1141_PA08430, RG1141_PA11920, RG1141_PA12250, RG1141_PA14160, RG1141_PB01200.
8. 3-Hydroxypimeloyl-[acp] methyl ester => Enoylpimeloyl-[acp] methyl ester. 3-Hydroxypimeloyl-[acp] methyl ester <=> Enoylpimeloyl-[acp] methyl ester + H2O (R10121, EC 4.2.1.59). Catalysed by 3-hydroxyacyl-[acyl-carrier-protein] dehydratase: fabZ, RG1141_CH19430.
9. Enoylpimeloyl-[acp] methyl ester => Pimeloyl-[acyl-carrier protein] methyl ester. Enoylpimeloyl-[acp] methyl ester + NADPH + H+ <=> Pimeloyl-[acyl-carrier protein] methyl ester + NADP+ (R10122, EC 1.3.1.10). Catalysed by enoyl-[acyl-carrier protein] reductase I: RG1141_CH05900, RG1141_CH41480.
10. Pimeloyl-[acyl-carrier protein] methyl ester => Pimeloyl-[acyl-carrier protein]. Reaction R09725. No gene is listed for this step.

Reaction sequence 16
1. L-Glutamine => Carbamoyl phosphate. 2 ATP + L-Glutamine + HCO3- + H2O <=> 2 ADP + Orthophosphate + L-Glutamate + Carbamoyl phosphate (R00575, EC 6.3.5.5). Catalysed by carbamoyl-phosphate synthase large subunit: RG1141_CH24670; carbamoyl-phosphate synthase small subunit: RG1141_CH24540.
2. Carbamoyl phosphate => N-Carbamoyl-L-aspartate. Carbamoyl phosphate + L-Aspartate <=> Orthophosphate + N-Carbamoyl-L-aspartate (R01397, EC 2.1.3.2). Catalysed by aspartate carbamoyltransferase catalytic subunit: RG1141_CH12190.
3. N-Carbamoyl-L-aspartate => (S)-Dihydroorotate. (S)-Dihydroorotate + H2O <=> N-Carbamoyl-L-aspartate (R01993, EC 3.5.2.3). Catalysed by dihydroorotase: RG1141_CH00840, RG1141_CH12180, RG1141_CH34090.
4. (S)-Dihydroorotate => Orotate. (S)-Dihydroorotate + Quinone <=> Orotate + Hydroquinone (R01868, EC 1.3.5.2). Catalysed by dihydroorotate dehydrogenase: RG1141_PA04960. Alternatively: (S)-Dihydroorotate + NAD+ <=> Orotate + H+ + NADH (R01869, EC 1.3.1.14). Catalysed by dihydroorotate dehydrogenase electron transfer subunit: RG1141_PA06390; dihydroorotate dehydrogenase (NAD+) catalytic subunit: RG1141_PA06380.
5. Orotate + 5-Phospho-alpha-D-ribose 1-diphosphate => Orotidine 5'-phosphate. Orotidine 5'-phosphate + Diphosphate <=> Orotate + 5-Phospho-alpha-D-ribose 1-diphosphate (R01870, EC 2.4.2.10). Catalysed by orotate phosphoribosyltransferase: RG1141_CH00870.
6. Orotidine 5'-phosphate => UMP. Orotidine 5'-phosphate <=> UMP + CO2 (R00965, EC 4.1.1.23). Catalysed by orotidine-5'-phosphate decarboxylase: RG1141_CH44930.

Reaction sequence 17 (genes listed for only part of it)
1. Chorismate <=> 4-Hydroxybenzoate. Reaction R01302. No gene is listed for this step.
2. 4-Hydroxybenzoate + all-trans-Polyprenyl diphosphate => 4-Hydroxy-3-polyprenylbenzoate. all-trans-Polyprenyl diphosphate + 4-Hydroxybenzoate <=> 4-Hydroxy-3-polyprenylbenzoate + Diphosphate (R05000, EC 2.5.1.39). Catalysed by 4-hydroxybenzoate polyprenyltransferase: RG1141_CH05290.
3. 4-Hydroxy-3-polyprenylbenzoate => 2-Polyprenylphenol. 2-Polyprenylphenol + CO2 <=> 4-Hydroxy-3-polyprenylbenzoate (R04985, EC 4.1.1.98). Catalysed by 4-hydroxy-3-polyprenylbenzoate decarboxylase: RG1141_CH34710; flavin prenyltransferase: ubiG (RG1141_PA00550).
4. 2-Polyprenylphenol => 2-Polyprenyl-6-hydroxyphenol. 2-Polyprenylphenol + Prephenate + Acceptor <=> 2-Polyprenyl-6-hydroxyphenol + Phenylpyruvate + CO2 + Reduced acceptor (R13439, EC 1.97.1.15). Catalysed by 2-(all-trans-polyprenyl)phenol 6-hydroxylase (prephenate) UbiU: RG1141_CH34750; 2-(all-trans-polyprenyl)phenol 6-hydroxylase (prephenate) UbiV: RG1141_CH34760.
5. 2-Polyprenyl-6-hydroxyphenol => 2-Polyprenyl-6-methoxyphenol. 2-Polyprenyl-6-hydroxyphenol + S-Adenosyl-L-methionine <=> 2-Polyprenyl-6-methoxyphenol + S-Adenosyl-L-homocysteine (R08769, EC 2.1.1.222). Catalysed by 2-polyprenyl-6-hydroxyphenyl methylase / 3-demethylubiquinone-9 3-methyltransferase: RG1141_CH04400.
6. 2-Polyprenyl-6-methoxyphenol => 2-Methoxy-6-all-trans-polyprenyl-1,4-benzoquinol. 2-Polyprenyl-6-methoxyphenol + Prephenate + Acceptor <=> 2-Methoxy-6-all-trans-polyprenyl-1,4-benzoquinol + Phenylpyruvate + CO2 + Reduced acceptor (R13440, EC 1.97.1.15). Catalysed by 2-(all-trans-polyprenyl)phenol 6-hydroxylase (prephenate) UbiU: RG1141_CH34750; 2-(all-trans-polyprenyl)phenol 6-hydroxylase (prephenate) UbiV: RG1141_CH34760.
7. 2-Methoxy-6-all-trans-polyprenyl-1,4-benzoquinol => 5-Methoxy-2-methyl-3-(all-trans-polyprenyl)benzene-1,4-diol. S-Adenosyl-L-methionine + 2-Methoxy-6-all-trans-polyprenyl-1,4-benzoquinol <=> S-Adenosyl-L-homocysteine + 5-Methoxy-2-methyl-3-(all-trans-polyprenyl)benzene-1,4-diol (R09737, EC 2.1.1.201). Catalysed by demethylmenaquinone methyltransferase / 2-methoxy-6-polyprenyl-1,4-benzoquinol methylase: RG1141_CH45210.
8. 5-Methoxy-2-methyl-3-(all-trans-polyprenyl)benzene-1,4-diol => 3-Demethylubiquinol. 5-Methoxy-2-methyl-3-(all-trans-polyprenyl)benzene-1,4-diol + Prephenate + Acceptor <=> 3-Demethylubiquinol + Phenylpyruvate + CO2 + Reduced acceptor (R13441, EC 1.97.1.15). Catalysed by 2-(all-trans-polyprenyl)phenol 6-hydroxylase (prephenate) UbiU: RG1141_CH34750; 2-(all-trans-polyprenyl)phenol 6-hydroxylase (prephenate) UbiV: RG1141_CH34760.
9. 3-Demethylubiquinol => Ubiquinol. S-Adenosyl-L-methionine + 3-Demethylubiquinol <=> S-Adenosyl-L-homocysteine + Ubiquinol (R12657, EC 2.1.1.64). Catalysed by 2-polyprenyl-6-hydroxyphenyl methylase / 3-demethylubiquinone-9 3-methyltransferase: RG1141_CH04400.

Reaction sequence 18 (genes listed for only part of it)
1. L-Tryptophan => L-Formylkynurenine. L-Tryptophan + Oxygen <=> L-Formylkynurenine (R00678, EC 1.13.11.11). Catalysed by tryptophan 2,3-dioxygenase: RG1141_PA00240.
2. L-Formylkynurenine => L-Kynurenine. L-Formylkynurenine + H2O <=> Formate + L-Kynurenine (R01959, EC 3.5.1.9). Catalysed by arylformamidase: RG1141_CH41620.
3. L-Kynurenine => 3-Hydroxy-L-kynurenine. Reaction R01960. No gene is listed for this step.
4. 3-Hydroxy-L-kynurenine => 3-Hydroxyanthranilate. 3-Hydroxy-L-kynurenine + H2O <=> 3-Hydroxyanthranilate + L-Alanine (R02668, EC 3.7.1.3). Catalysed by kynureninase: RG1141_CH39110.
5. 3-Hydroxyanthranilate => 2-Amino-3-carboxymuconate semialdehyde. Reaction R02665. No gene is listed for this step.
6. 2-Amino-3-carboxymuconate semialdehyde => Quinolinate. Quinolinate + H2O <=> 2-Amino-3-carboxymuconate semialdehyde (R04293). Non-enzymatic.
7. Quinolinate => Nicotinate D-ribonucleotide. Reaction R03348 (RG1141_CH23250), as in step 3 of reaction sequence 3.
8. Nicotinate D-ribonucleotide => Deamino-NAD+. Reaction R03005 (RG1141_CH39360), as in step 4 of reaction sequence 3.
9. Deamino-NAD+ => NAD+. Reaction R00189 (RG1141_CH00940, RG1141_CH16560), as in step 5 of reaction sequence 3.

Reaction sequence 19 (genes listed for only part of it)
1. D-Erythrose 4-phosphate <=> 4-Phospho-D-erythronate. Reaction R01825. No gene is listed for this step.
2. 4-Phospho-D-erythronate <=> 2-Oxo-3-hydroxy-4-phosphobutanoate. Reaction R04210. No gene is listed for this step.
3. 2-Oxo-3-hydroxy-4-phosphobutanoate <=> O-Phospho-4-hydroxy-L-threonine. O-Phospho-4-hydroxy-L-threonine + 2-Oxoglutarate <=> 2-Oxo-3-hydroxy-4-phosphobutanoate + L-Glutamate (R05085, EC 2.6.1.52). Catalysed by phosphoserine aminotransferase: RG1141_CH29020.
4. O-Phospho-4-hydroxy-L-threonine => 2-Amino-3-oxo-4-phosphonooxybutyrate. O-Phospho-4-hydroxy-L-threonine + NAD+ <=> 2-Amino-3-oxo-4-phosphonooxybutyrate + NADH + H+ (R05681, EC 1.1.1.262). Catalysed by 4-hydroxythreonine-4-phosphate dehydrogenase: RG1141_CH10330.
5. 2-Amino-3-oxo-4-phosphonooxybutyrate => 3-Amino-2-oxopropyl phosphate. 2-Amino-3-oxo-4-phosphonooxybutyrate <=> 3-Amino-2-oxopropyl phosphate + CO2 (R07406, EC 1.1.1.262). Catalysed by 4-hydroxythreonine-4-phosphate dehydrogenase: RG1141_CH10330.
6. 3-Amino-2-oxopropyl phosphate => Pyridoxine phosphate. 3-Amino-2-oxopropyl phosphate + 1-Deoxy-D-xylulose 5-phosphate <=> Pyridoxine phosphate + Orthophosphate + 2 H2O (R05838, EC 2.6.99.2). Catalysed by pyridoxine 5-phosphate synthase: RG1141_CH20170.
7. Pyridoxine phosphate => Pyridoxal phosphate. Pyridoxine phosphate + Oxygen <=> Hydrogen peroxide + Pyridoxal phosphate (R00278, EC 1.4.3.5). Catalysed by pyridoxamine 5'-phosphate oxidase: RG1141_CH05930.

Reaction sequence 20 (genes listed for only part of it)
1. L-Valine <=> 3-Methyl-2-oxobutanoic acid. L-Valine + 2-Oxoglutarate <=> 3-Methyl-2-oxobutanoic acid + L-Glutamate (R01214, EC 2.6.1.42). Catalysed by branched-chain amino acid aminotransferase: RG1141_CH07450.
2. 3-Methyl-2-oxobutanoic acid => 2-Dehydropantoate. 5,10-Methylenetetrahydrofolate + 3-Methyl-2-oxobutanoic acid + H2O <=> Tetrahydrofolate + 2-Dehydropantoate (R01226, EC 2.1.2.11). Catalysed by 3-methyl-2-oxobutanoate hydroxymethyltransferase: RG1141_PA09700, RG1141_PA12060.
3. 2-Dehydropantoate => (R)-Pantoate. (R)-Pantoate + NADP+ <=> 2-Dehydropantoate + NADPH + H+ (R02472, EC 1.1.1.169). Catalysed by 2-dehydropantoate 2-reductase: RG1141_CH13140.
4. New starting compound: L-Aspartate => beta-Alanine. Reaction R00489. No gene is listed for this step.
5. (R)-Pantoate + beta-Alanine => Pantothenate. ATP + (R)-Pantoate + beta-Alanine <=> AMP + Diphosphate + Pantothenate (R02473, EC 6.3.2.1). Catalysed by pantoate--beta-alanine ligase: RG1141_PA09710.

Reaction sequence 21 (genes listed for only part of it)
1. Glycine + NAD+ => ADP-5-ethyl-4-methylthiazole-2-carboxylate. Reaction R12026. No gene is listed for this step.
2. ADP-5-ethyl-4-methylthiazole-2-carboxylate => 2-(2-Carboxy-4-methylthiazol-5-yl)ethyl phosphate. Reaction R10711. No gene is listed for this step.
3. New starting compound: Aminoimidazole ribotide => 4-Amino-2-methyl-5-(phosphooxymethyl)pyrimidine. Aminoimidazole ribotide + S-Adenosyl-L-methionine <=> 4-Amino-2-methyl-5-(phosphooxymethyl)pyrimidine + 5'-Deoxyadenosine + L-Methionine + Formate + CO (R03472, EC 4.1.99.17). Catalysed by phosphomethylpyrimidine synthase: RG1141_CH38760.
4. 4-Amino-2-methyl-5-(phosphooxymethyl)pyrimidine => 4-Amino-5-hydroxymethyl-2-methylpyrimidine diphosphate. ATP + 4-Amino-2-methyl-5-(phosphooxymethyl)pyrimidine <=> ADP + 4-Amino-5-hydroxymethyl-2-methylpyrimidine diphosphate (R04509, EC 2.7.4.7). Catalysed by hydroxymethylpyrimidine/phosphomethylpyrimidine kinase: RG1141_PA01460.
5. 4-Amino-5-hydroxymethyl-2-methylpyrimidine diphosphate + 2-(2-Carboxy-4-methylthiazol-5-yl)ethyl phosphate => Thiamin monophosphate. 4-Amino-5-hydroxymethyl-2-methylpyrimidine diphosphate + 2-(2-Carboxy-4-methylthiazol-5-yl)ethyl phosphate <=> Thiamin monophosphate + Diphosphate + CO2 (R10712, EC 2.5.1.3). Catalysed by thiamine-phosphate pyrophosphorylase: RG1141_CH29680, RG1141_PA01470.
6. Thiamin monophosphate => Thiamin diphosphate. Reaction R00617. No gene is listed for this step.

Further reactions
Demethylmenaquinol => Menaquinol. Demethylmenaquinol + S-Adenosyl-L-methionine <=> Menaquinol + S-Adenosyl-L-homocysteine (R09736, EC 2.1.1.163). Catalysed by demethylmenaquinone methyltransferase / 2-methoxy-6-polyprenyl-1,4-benzoquinol methylase: RG1141_CH45210.
2-Polyprenyl-6-methoxyphenol => 2-Methoxy-6-all-trans-polyprenyl-1,4-benzoquinol. 2-Polyprenyl-6-methoxyphenol + Oxygen <=> 2-Methoxy-6-all-trans-polyprenyl-1,4-benzoquinol + H2O (R12658, EC 1.14.13.-). Catalysed by 2-octaprenyl-6-methoxyphenol hydroxylase: RG1141_CH17450, RG1141_CH37030.
Coproporphyrin III => Fe-coproporphyrin III. Fe-coproporphyrin III + 2 H+ <=> Coproporphyrin III + Fe2+ (R11329, EC 4.99.1.9). Catalysed by protoporphyrin/coproporphyrin ferrochelatase: hemH.
Glycine => Iminoglycine. Glycine + Oxygen <=> Iminoglycine + Hydrogen peroxide (R07463, EC 1.4.3.19). Catalysed by glycine oxidase: RG1141_CH26700.
Glycine => 5-Aminolevulinate. Succinyl-CoA + Glycine <=> 5-Aminolevulinate + CoA + CO2 (R00830, EC 2.3.1.37). Catalysed by 5-aminolevulinate synthase: RG1141_CH35700.
Sirohydrochlorin => Siroheme. Siroheme + 2 H+ <=> Fe2+ + Sirohydrochlorin (R02864, EC 4.99.1.4). Catalysed by uroporphyrin-III C-methyltransferase / precorrin-2 dehydrogenase / sirohydrochlorin ferrochelatase: RG1141_CH15800, RG1141_CH33440.
D-Glucose 1-phosphate => UDP-glucose. UTP + D-Glucose 1-phosphate <=> Diphosphate + UDP-glucose (R00289, EC 2.7.7.9). Catalysed by UTP--glucose-1-phosphate uridylyltransferase: RG1141_CH30030, exoN (RG1141_CH33460).
UDP-glucose => UDP-glucuronate. UDP-glucose + H2O + 2 NAD+ <=> UDP-glucuronate + 2 NADH + 2 H+ (R00286, EC 1.1.1.22). Catalysed by UDPglucose 6-dehydrogenase: rkpK (RG1141_CH12530).
L-Gulonate => L-Gulono-1,4-lactone. L-Gulono-1,4-lactone + H2O <=> L-Gulonate (R02933, EC 3.1.1.17). Catalysed by gluconolactonase: RG1141_PA09080, RG1141_PA12980.
Thiamin monophosphate => Thiamine. Thiamin monophosphate + H2O <=> Thiamine + Orthophosphate (R02135, EC 3.1.3.1). Catalysed by alkaline phosphatase: RG1141_CH42210.
Thiamine => Thiamin diphosphate. ATP + Thiamine <=> AMP + Thiamin diphosphate (R00619, EC 2.7.6.2). Catalysed by thiamine pyrophosphokinase: RG1141_CH37190.
Pimeloyl-[acyl-carrier protein] => 8-Amino-7-oxononanoate. Pimeloyl-[acyl-carrier protein] + L-Alanine <=> 8-Amino-7-oxononanoate + Acyl-carrier protein + CO2 (R10124, EC 2.3.1.47). Catalysed by 8-amino-7-oxononanoate synthase: RG1141_PA08290, RG1141_PB01050.
Pimeloyl-CoA => 8-Amino-7-oxononanoate. Pimeloyl-CoA + L-Alanine <=> 8-Amino-7-oxononanoate + CoA + CO2 (R03210, EC 2.3.1.47). Catalysed by 8-amino-7-oxononanoate synthase: RG1141_PA08290, RG1141_PB01050.
3-Aminopropanal => beta-Alanine. 3-Aminopropanal + NAD+ + H2O <=> beta-Alanine + NADH + H+ (R00904, EC 1.2.1.3). Catalysed by aldehyde dehydrogenase (NAD+): RG1141_CH27990, RG1141_PA09500.
Chorismate => 4-Amino-4-deoxychorismate. Chorismate + L-Glutamine <=> 4-Amino-4-deoxychorismate + L-Glutamate (R01716, EC 2.6.1.85). Catalysed by para-aminobenzoate synthetase component I: RG1141_CH29880.
4-Amino-4-deoxychorismate => 4-Aminobenzoate. 4-Amino-4-deoxychorismate <=> 4-Aminobenzoate + Pyruvate (R05553, EC 4.1.3.38). Catalysed by 4-amino-4-deoxychorismate lyase: RG1141_CH29890.
Phylloquinone => Phylloquinol. Phylloquinone + NADH + H+ <=> Phylloquinol + NAD+ (R03816, EC 1.6.5.2). Catalysed by NAD(P)H dehydrogenase (quinone): RG1141_CH04720, RG1141_CH27930, RG1141_CH44120, RG1141_CH44700; NAD(P)H dehydrogenase (quinone): wrbA (RG1141_CH13300); NAD(P)H dehydrogenase (quinone): ytfG (RG1141_CH20140), RG1141_PA05660.
Heme => Heme O. Heme + H2O + trans,trans-Farnesyl diphosphate <=> Heme O + Diphosphate (R07411, EC 2.5.1.141). Catalysed by heme o synthase: RG1141_CH06040.
Heme O => Heme A. Heme O + H2O + 2 Acceptor <=> Heme A + 2 Reduced acceptor (R07412, EC 1.17.99.9). Catalysed by heme a synthase: RG1141_CH11260.
GTP => 7,8-Dihydroneopterin 3'-triphosphate. GTP + H2O <=> 7,8-Dihydroneopterin 3'-triphosphate + Formate (R00424, EC 3.5.4.16). Catalysed by GTP cyclohydrolase IA: RG1141_CH18240.
4-Methyl-5-(2-phosphooxyethyl)thiazole + 4-Amino-5-hydroxymethyl-2-methylpyrimidine diphosphate => Thiamin monophosphate. 4-Amino-5-hydroxymethyl-2-methylpyrimidine diphosphate + 4-Methyl-5-(2-phosphooxyethyl)thiazole <=> Diphosphate + Thiamin monophosphate (R03223, EC 2.5.1.3). Catalysed by thiamine-phosphate pyrophosphorylase: RG1141_CH29680, RG1141_PA01470.
Menaquinone => Menaquinol. Menaquinone + H+ + NADH <=> Menaquinol + NAD+ (R02964, EC 1.6.5.2). Catalysed by NAD(P)H dehydrogenase (quinone): RG1141_CH04720, RG1141_CH27930, RG1141_CH44120, RG1141_CH44700; NAD(P)H dehydrogenase (quinone): wrbA; NAD(P)H dehydrogenase (quinone): ytfG, RG1141_PA05660.
NAD+ => NADP+. ATP + NAD+ <=> ADP + NADP+ (R00104, EC 2.7.1.23). Catalysed by NAD+ kinase: RG1141_CH12490.
Dihydrofolate <=> Folate. Dihydrofolate + NAD+ <=> Folate + NADH + H+ (R02235, EC 1.5.1.3). Catalysed by dihydrofolate reductase: RG1141_CH20390.
Folate => Tetrahydrofolate. Tetrahydrofolate + 2 NAD+ <=> Folate + 2 NADH + 2 H+ (R00937, EC 1.5.1.3). Catalysed by dihydrofolate reductase: RG1141_CH20390.
Tetrahydrofolate <=> THF-L-glutamate. ATP + Tetrahydrofolate + L-Glutamate <=> ADP + Orthophosphate + THF-L-glutamate (R00942, EC 6.3.2.17). Catalysed by dihydrofolate synthase / folylpolyglutamate synthase: folC.
Folate => Tetrahydrofolate. Tetrahydrofolate + 2 NADP+ <=> Folate + 2 NADPH + 2 H+ (R00940, EC 1.5.1.3). Catalysed by dihydrofolate reductase: RG1141_CH20390.
Dihydrofolate <=> Folate. Dihydrofolate + NADP+ <=> Folate + NADPH + H+ (R02236, EC 1.5.1.3). Catalysed by dihydrofolate reductase: RG1141_CH20390.
UDP-glucuronate <=> UDP-D-galacturonate (R01385, EC 5.1.3.6). Catalysed by UDP-glucuronate 4-epimerase: RG1141_CH43190.
4-Amino-5-hydroxymethyl-2-methylpyrimidine => 4-Amino-2-methyl-5-(phosphooxymethyl)pyrimidine. ATP + 4-Amino-5-hydroxymethyl-2-methylpyrimidine <=> ADP + 4-Amino-2-methyl-5-(phosphooxymethyl)pyrimidine (R03471, EC 2.7.1.49). Catalysed by hydroxymethylpyrimidine/phosphomethylpyrimidine kinase: RG1141_PA01460.
5-(2-Hydroxyethyl)-4-methylthiazole => 4-Methyl-5-(2-phosphooxyethyl)thiazole. ATP + 5-(2-Hydroxyethyl)-4-methylthiazole <=> ADP + 4-Methyl-5-(2-phosphooxyethyl)thiazole (R04448, EC 2.7.1.50). Catalysed by hydroxyethylthiazole kinase: RG1141_PA01480.
Enzyme N6-(dihydrolipoyl)lysine <=> Enzyme N6-(lipoyl)lysine. Enzyme N6-(dihydrolipoyl)lysine + NAD+ <=> Enzyme N6-(lipoyl)lysine + NADH + H+ (R07618, EC 1.8.1.4). Catalysed by dihydrolipoyl dehydrogenase: RG1141_CH15570, RG1141_CH28220, RG1141_CH36030.
Pyridoxal <=> Pyridoxal phosphate. ATP + Pyridoxal <=> ADP + Pyridoxal phosphate (R00174, EC 2.7.1.35). Catalysed by pyridoxine kinase: RG1141_CH39610.
L-Methionine => S-Adenosyl-L-methionine. Orthophosphate + Diphosphate + S-Adenosyl-L-methionine <=> ATP + L-Methionine + H2O (R00177, EC 2.5.1.6). Catalysed by S-adenosylmethionine synthetase: RG1141_CH00470.
Nicotinamide => Nicotinate. Nicotinamide + H2O <=> Nicotinate + Ammonia (R01268, EC 3.5.1.19). Catalysed by nicotinamidase/pyrazinamidase: RG1141_CH20710.
Nicotinate => Nicotinate D-ribonucleotide. Nicotinate D-ribonucleotide + Diphosphate + ADP + Orthophosphate <=> Nicotinate + 5-Phospho-alpha-D-ribose 1-diphosphate + ATP + H2O + H+ (R01724, EC 6.3.4.21). Catalysed by nicotinate phosphoribosyltransferase: RG1141_CH43160.
Cob(I)alamin => Cobamide coenzyme. ATP + Cob(I)alamin <=> Triphosphate + Cobamide coenzyme (R01492, EC 2.5.1.17). Catalysed by cob(I)alamin adenosyltransferase: RG1141_CH35200; cob(I)alamin adenosyltransferase: RG1141_CH38940.
Pyridoxine <=> Pyridoxine phosphate. ATP + Pyridoxine <=> ADP + Pyridoxine phosphate (R01909, EC 2.7.1.35). Catalysed by pyridoxine kinase: RG1141_CH39610.
3-(4-Hydroxyphenyl)pyruvate => Homogentisate. 3-(4-Hydroxyphenyl)pyruvate + Oxygen <=> Homogentisate + CO2 (R02521, EC 1.13.11.27). Catalysed by 4-hydroxyphenylpyruvate dioxygenase: RG1141_CH22240.
L-Cysteine => [Enzyme]-S-sulfanylcysteine. [Enzyme]-cysteine + L-Cysteine <=> [Enzyme]-S-sulfanylcysteine + L-Alanine (R07460, EC 2.8.1.7). Catalysed by cysteine desulfurase: nifS (RG1141_CH17250).
Reduced FMN => Dimethylbenzimidazole. Reduced FMN + Oxygen <=> Dimethylbenzimidazole + D-Erythrose 4-phosphate + H2O (R09083, EC 1.13.11.79). Catalysed by 5,6-dimethylbenzimidazole synthase: RG1141_CH16580.
7,8-Dihydrobiopterin => Tetrahydrobiopterin. Tetrahydrobiopterin + NADP+ <=> 7,8-Dihydrobiopterin + NADPH + H+ (R11765, EC 1.5.1.3). Catalysed by dihydrofolate reductase: RG1141_CH20390.
THF-polyglutamate <=> THF-polyglutamate. ATP + THF-polyglutamate(n) + L-Glutamate <=> ADP + Orthophosphate + THF-polyglutamate(n+1) (R04241, EC 6.3.2.17). Catalysed by dihydrofolate synthase / folylpolyglutamate synthase: folC.

Other genes on the map
RG1141_CH34740: Putative lipid carrier protein-like protein [K24843]

This pathway is Biosynthesis of cofactors - Neorhizobium galegae bv. officinalis bv. officinalis HAMBI 1141.
KEGG pathway ngl01240

Modules complete in this genome
Tetrahydrofolate biosynthesis, GTP => THF (M00126)
Adenine ribonucleotide biosynthesis, IMP => ADP,ATP (M00049)
Pyrimidine ribonucleotide biosynthesis, UMP => UDP/UTP,CDP/CTP (M00052)
C1-unit interconversion, prokaryotes (M00140)
NAD biosynthesis, aspartate => quinolinate => NAD (M00115)
Glutathione biosynthesis, glutamate => glutathione (M00118)
Coenzyme A biosynthesis, pantothenate => CoA (M00120)
Lipoic acid biosynthesis, plants and bacteria, octanoyl-ACP => dihydrolipoyl-E2/H (M00881)
Molybdenum cofactor biosynthesis, GTP => molybdenum cofactor (M00880)
